A KEGG organism pathway
Organism: Leptospira kmetyi (Prokaryotes > Bacteria > Spirochaetota > Leptospira)
Genes are placed on KEGG's reference pathway by orthology. The organism may not use every step.

Reaction sequence 1
1. D-Fructose 6-phosphate + D-Glyceraldehyde 3-phosphate <=> D-Erythrose 4-phosphate + D-Xylulose 5-phosphate (R01067, EC 2.2.1.1). Catalysed by transketolase: EFP84_03650, EFP84_14240.
2. D-Erythrose 4-phosphate + D-Fructose 6-phosphate <=> Sedoheptulose 7-phosphate + D-Glyceraldehyde 3-phosphate. Sedoheptulose 7-phosphate + D-Glyceraldehyde 3-phosphate <=> D-Erythrose 4-phosphate + D-Fructose 6-phosphate (R08575, EC 2.2.1.2). Catalysed by transaldolase: fsa (EFP84_02455).
3. Sedoheptulose 7-phosphate + D-Glyceraldehyde 3-phosphate <=> D-Ribose 5-phosphate + D-Xylulose 5-phosphate (R01641, EC 2.2.1.1). Catalysed by transketolase: EFP84_03650, EFP84_14240.
4. D-Xylulose 5-phosphate <=> D-Ribulose 5-phosphate. D-Ribulose 5-phosphate <=> D-Xylulose 5-phosphate (R01529, EC 5.1.3.1). Catalysed by ribulose-phosphate 3-epimerase: rpe (EFP84_01950).
5. D-Ribulose 5-phosphate <=> D-Ribose 5-phosphate. D-Ribose 5-phosphate <=> D-Ribulose 5-phosphate (R01056, EC 5.3.1.6). Catalysed by ribose 5-phosphate isomerase B: rpiB (EFP84_09690).

Reaction sequence 2 (genes listed for only part of it)
1. CO2 + D-Ribulose 1,5-bisphosphate <=> 3-Phospho-D-glycerate. Reaction R00024. No gene is listed for this step.
2. 3-Phospho-D-glycerate <=> 3-Phospho-D-glyceroyl phosphate. ATP + 3-Phospho-D-glycerate <=> ADP + 3-Phospho-D-glyceroyl phosphate (R01512, EC 2.7.2.3). Catalysed by phosphoglycerate kinase: EFP84_18320.
3. 3-Phospho-D-glyceroyl phosphate <=> D-Glyceraldehyde 3-phosphate. D-Glyceraldehyde 3-phosphate + Orthophosphate + NAD+ <=> 3-Phospho-D-glyceroyl phosphate + NADH + H+ (R01061, EC 1.2.1.12). Catalysed by glyceraldehyde 3-phosphate dehydrogenase (phosphorylating): gap (EFP84_18325).
4. D-Glyceraldehyde 3-phosphate <=> Glycerone phosphate (R01015, EC 5.3.1.1). Catalysed by triosephosphate isomerase (TIM): EFP84_18315.
5. D-Glyceraldehyde 3-phosphate + Glycerone phosphate <=> D-Fructose 1,6-bisphosphate. D-Fructose 1,6-bisphosphate <=> Glycerone phosphate + D-Glyceraldehyde 3-phosphate (R01068, EC 4.1.2.13). Catalysed by fructose-bisphosphate aldolase, class I: EFP84_17815.
6. D-Fructose 1,6-bisphosphate <=> D-Fructose 6-phosphate. D-Fructose 1,6-bisphosphate + H2O <=> D-Fructose 6-phosphate + Orthophosphate (R00762, EC 3.1.3.11). Catalysed by fructose-1,6-bisphosphatase I: EFP84_01670.
7. D-Fructose 6-phosphate + D-Glyceraldehyde 3-phosphate <=> D-Erythrose 4-phosphate + D-Xylulose 5-phosphate. Reaction R01067 (EFP84_03650, EFP84_14240), as in step 1 of reaction sequence 1.
8. D-Erythrose 4-phosphate + Glycerone phosphate <=> Sedoheptulose 1,7-bisphosphate. Sedoheptulose 1,7-bisphosphate <=> Glycerone phosphate + D-Erythrose 4-phosphate (R01829, EC 4.1.2.13). Catalysed by fructose-bisphosphate aldolase, class I: EFP84_17815.
9. From the product of step 7: D-Erythrose 4-phosphate + D-Fructose 6-phosphate <=> Sedoheptulose 7-phosphate + D-Glyceraldehyde 3-phosphate. Reaction R08575 (fsa), as in step 2 of reaction sequence 1.
10. From the product of step 8: Sedoheptulose 1,7-bisphosphate <=> Sedoheptulose 7-phosphate. Reaction R01845. No gene is listed for this step.
11. Sedoheptulose 7-phosphate + D-Glyceraldehyde 3-phosphate <=> D-Ribose 5-phosphate + D-Xylulose 5-phosphate. Reaction R01641 (EFP84_03650, EFP84_14240), as in step 3 of reaction sequence 1.
12. D-Ribose 5-phosphate <=> D-Ribulose 5-phosphate. Reaction R01056 (rpiB), as in step 5 of reaction sequence 1.
13. From the product of step 11: D-Xylulose 5-phosphate <=> D-Ribulose 5-phosphate. Reaction R01529 (rpe), as in step 4 of reaction sequence 1.
14. D-Ribulose 5-phosphate <=> D-Ribulose 1,5-bisphosphate. Reaction R01523. No gene is listed for this step.

Reaction sequence 3 (genes listed for only part of it)
1. beta-D-Glucose 6-phosphate <=> D-Glucono-1,5-lactone 6-phosphate. Reaction R02736 or R10907. No gene is listed for this step.
2. D-Glucono-1,5-lactone 6-phosphate <=> 6-Phospho-D-gluconate. D-Glucono-1,5-lactone 6-phosphate + H2O <=> 6-Phospho-D-gluconate (R02035, EC 3.1.1.31). Catalysed by 6-phosphogluconolactonase: pgl (EFP84_18010).
3. 6-Phospho-D-gluconate <=> D-Ribulose 5-phosphate. Reaction R01528 or R10221. No gene is listed for this step.
4. D-Ribulose 5-phosphate <=> D-Xylulose 5-phosphate. Reaction R01529 (rpe), as in step 4 of reaction sequence 1.
5. From the product of step 3: D-Ribulose 5-phosphate <=> D-Ribose 5-phosphate. Reaction R01056 (rpiB), as in step 5 of reaction sequence 1.
6. D-Ribose 5-phosphate + D-Xylulose 5-phosphate <=> Sedoheptulose 7-phosphate + D-Glyceraldehyde 3-phosphate. Reaction R01641 (EFP84_03650, EFP84_14240), as in step 3 of reaction sequence 1.
7. Sedoheptulose 7-phosphate + D-Glyceraldehyde 3-phosphate <=> D-Erythrose 4-phosphate + D-Fructose 6-phosphate. Reaction R08575 (fsa), as in step 2 of reaction sequence 1.
8. D-Erythrose 4-phosphate + D-Xylulose 5-phosphate <=> D-Fructose 6-phosphate + D-Glyceraldehyde 3-phosphate. Reaction R01067 (EFP84_03650, EFP84_14240), as in step 1 of reaction sequence 1.
9. D-Fructose 6-phosphate <=> alpha-D-Glucose 6-phosphate. alpha-D-Glucose 6-phosphate <=> D-Fructose 6-phosphate (R13199, EC 5.3.1.9). Catalysed by glucose-6-phosphate isomerase: EFP84_08300.
10. alpha-D-Glucose 6-phosphate <=> beta-D-Glucose 6-phosphate (R02739, EC 5.3.1.9). Catalysed by glucose-6-phosphate isomerase: EFP84_08300.

Reaction sequence 4 (genes listed for only part of it)
1. Acetyl-CoA <=> Acetoacetyl-CoA. 2 Acetyl-CoA <=> CoA + Acetoacetyl-CoA (R00238, EC 2.3.1.16, 2.3.1.9). Catalysed by acetyl-CoA C-acetyltransferase: EFP84_06740, EFP84_09970, EFP84_14065; acetyl-CoA acyltransferase: EFP84_03930, EFP84_11975.
2. Acetoacetyl-CoA <=> (R)-3-Hydroxybutanoyl-CoA. Reaction R01977. No gene is listed for this step.
3. (R)-3-Hydroxybutanoyl-CoA <=> Crotonoyl-CoA. (R)-3-Hydroxybutanoyl-CoA <=> Crotonoyl-CoA + H2O (R03027, EC 4.2.1.55). Catalysed by 3-hydroxybutyryl-CoA dehydratase: EFP84_11970.
4. Crotonoyl-CoA <=> (2S)-Ethylmalonyl-CoA. (2S)-Ethylmalonyl-CoA + NADP+ <=> Crotonoyl-CoA + CO2 + NADPH + H+ (R09291, EC 1.3.1.85). Catalysed by crotonyl-CoA carboxylase/reductase: ccrA (EFP84_08590).
5. (2S)-Ethylmalonyl-CoA <=> (2R)-Ethylmalonyl-CoA. Reaction R09979. No gene is listed for this step.
6. (2R)-Ethylmalonyl-CoA <=> (2S)-Methylsuccinyl-CoA (R09292, EC 5.4.99.63). Catalysed by ethylmalonyl-CoA mutase: EFP84_19380.
7. (2S)-Methylsuccinyl-CoA <=> 2-Methylfumaryl-CoA. (2S)-Methylsuccinyl-CoA + Electron-transferring flavoprotein <=> 2-Methylfumaryl-CoA + Reduced electron-transferring flavoprotein (R09293, EC 1.3.8.12). Catalysed by (2S)-methylsuccinyl-CoA dehydrogenase: EFP84_13705.
8. 2-Methylfumaryl-CoA <=> L-erythro-3-Methylmalyl-CoA. L-erythro-3-Methylmalyl-CoA <=> 2-Methylfumaryl-CoA + H2O (R05076, EC 4.2.1.148). Catalysed by 2-methylfumaryl-CoA hydratase: EFP84_03615.
9. L-erythro-3-Methylmalyl-CoA <=> Propanoyl-CoA + Glyoxylate. Reaction R00934. No gene is listed for this step.
10. Glyoxylate <=> L-Malyl-CoA. Reaction R00473. No gene is listed for this step.
11. L-Malyl-CoA <=> (S)-Malate. Reaction R10612. No gene is listed for this step.
12. From the product of step 9: Propanoyl-CoA <=> (S)-Methylmalonyl-CoA. Reaction R01859. No gene is listed for this step.
13. (S)-Methylmalonyl-CoA <=> (R)-Methylmalonyl-CoA. Reaction R02765. No gene is listed for this step.
14. (R)-Methylmalonyl-CoA <=> Succinyl-CoA (R00833, EC 5.4.99.2). Catalysed by methylmalonyl-CoA mutase: EFP84_20550, EFP84_20555.

Reaction sequence 5 (genes listed for only part of it)
1. Sulfate <=> Adenylyl sulfate. ATP + Sulfate <=> Diphosphate + Adenylyl sulfate (R00529, EC 2.7.7.4). Catalysed by sulfate adenylyltransferase subunit 1: cysN (EFP84_10290); sulfate adenylyltransferase subunit 2: cysD (EFP84_10295).
2. Adenylyl sulfate <=> 3'-Phosphoadenylyl sulfate. Reaction R00509. No gene is listed for this step.
3. 3'-Phosphoadenylyl sulfate <=> Sulfite. Thioredoxin + 3'-Phosphoadenylyl sulfate <=> Thioredoxin disulfide + Sulfite + Adenosine 3',5'-bisphosphate (R02021, EC 1.8.4.8). Catalysed by phosphoadenosine phosphosulfate reductase: EFP84_10300.
4. Sulfite <=> Hydrogen sulfide. Hydrogen sulfide + 6 Oxidized ferredoxin + 3 H2O <=> Sulfite + 6 Reduced ferredoxin + 6 H+ (R00859, EC 1.8.7.1). Catalysed by sulfite reductase (ferredoxin): EFP84_10275.

Further reactions
- Succinate <=> Fumarate. Quinone + Succinate <=> Hydroquinone + Fumarate (R02164, EC 1.3.5.1). Catalysed by succinate dehydrogenase flavoprotein subunit: EFP84_02940; succinate dehydrogenase iron-sulfur subunit: EFP84_02945; succinate dehydrogenase cytochrome b subunit: EFP84_02935.
- Fumarate <=> (S)-Malate. (S)-Malate <=> Fumarate + H2O (R01082, EC 4.2.1.2). Catalysed by fumarate hydratase, class II: fumC (EFP84_11705).
- 2-Hydroxymuconate <=> gamma-Oxalocrotonate (R03966, EC 5.3.2.6). Catalysed by 4-oxalocrotonate tautomerase: EFP84_15330.
- 2-Hydroxy-5-methyl-cis,cis-muconate <=> 2-Oxo-5-methyl-cis-muconate (R05389, EC 5.3.2.6). Catalysed by 4-oxalocrotonate tautomerase: EFP84_15330.
- Oxaloacetate <=> (S)-Malate. (S)-Malate + NAD+ <=> Oxaloacetate + NADH + H+ (R00342, EC 1.1.1.37). Catalysed by malate dehydrogenase: EFP84_01315.
- Succinate <=> Succinyl-CoA. ATP + Succinate + CoA <=> ADP + Orthophosphate + Succinyl-CoA (R00405, EC 6.2.1.5). Catalysed by succinyl-CoA synthetase alpha subunit: sucD (EFP84_16755); succinyl-CoA synthetase beta subunit: EFP84_16760.
- 2-Oxoglutarate <=> Isocitrate. Isocitrate + NADP+ <=> 2-Oxoglutarate + CO2 + NADPH + H+ (R00267, EC 1.1.1.42). Catalysed by isocitrate dehydrogenase: EFP84_10080, EFP84_12170.
- Isocitrate <=> cis-Aconitate. Isocitrate <=> cis-Aconitate + H2O (R01900, EC 4.2.1.3). Catalysed by aconitate hydratase: EFP84_19810.
- cis-Aconitate <=> Citrate. Citrate <=> cis-Aconitate + H2O (R01325, EC 4.2.1.3). Catalysed by aconitate hydratase: EFP84_19810.
- Oxaloacetate + Acetyl-CoA <=> Citrate. Citrate + CoA <=> Acetyl-CoA + H2O + Oxaloacetate (R00351, EC 2.3.3.1). Catalysed by citrate synthase: EFP84_02810, EFP84_02815, EFP84_14475, EFP84_16935.
- Isocitrate <=> Oxalosuccinate. Isocitrate + NADP+ <=> Oxalosuccinate + NADPH + H+ (R01899, EC 1.1.1.42). Catalysed by isocitrate dehydrogenase: EFP84_10080, EFP84_12170.
- Oxalosuccinate <=> 2-Oxoglutarate. Oxalosuccinate <=> 2-Oxoglutarate + CO2 (R00268, EC 1.1.1.42). Catalysed by isocitrate dehydrogenase: EFP84_10080, EFP84_12170.
- 2-Oxoglutarate <=> L-Glutamate. L-Glutamate + NADP+ + H2O <=> 2-Oxoglutarate + Ammonia + NADPH + H+ (R00248, EC 1.4.1.13). Catalysed by glutamate synthase (NADPH) large chain: EFP84_16890.
- 5-Oxopentanoate <=> Glutarate. 5-Oxopentanoate + NAD+ + H2O <=> Glutarate + NADH + H+ (R02401, EC 1.2.1.20). Catalysed by succinate-semialdehyde dehydrogenase / glutarate-semialdehyde dehydrogenase: EFP84_10400.
- Glycine <=> L-Serine. 5,10-Methylenetetrahydrofolate + Glycine + H2O <=> Tetrahydrofolate + L-Serine (R00945, EC 2.1.2.1). Catalysed by glycine hydroxymethyltransferase: EFP84_16165.
- D-Glycerate <=> 2-Phospho-D-glycerate. D-Glycerate + ATP <=> 2-Phospho-D-glycerate + ADP (R08572, EC 2.7.1.165). Catalysed by glycerate 2-kinase: EFP84_03195.
- 2-Phospho-D-glycerate <=> Phosphoenolpyruvate. 2-Phospho-D-glycerate <=> Phosphoenolpyruvate + H2O (R00658, EC 4.2.1.11). Catalysed by enolase 1/2/3: EFP84_02980.
- trans-Cinnamate <=> cis-3-(3-Carboxyethenyl)-3,5-cyclohexadiene-1,2-diol. trans-Cinnamate + Oxygen + NADH + H+ <=> cis-3-(3-Carboxyethenyl)-3,5-cyclohexadiene-1,2-diol + NAD+ (R06783, EC 1.14.12.19). Catalysed by 3-phenylpropionate/trans-cinnamate dioxygenase ferredoxin component: EFP84_07270.
- 2-(1,2-Epoxy-1,2-dihydrophenyl)acetyl-CoA <=> 2-Oxepin-2(3H)-ylideneacetyl-CoA (R09837, EC 5.3.3.18). Catalysed by 2-(1,2-epoxy-1,2-dihydrophenyl)acetyl-CoA isomerase: EFP84_06515.
- 3-Oxo-5,6-dehydrosuberyl-CoA <=> 5-Carboxy-2-pentenoyl-CoA. 3-Oxo-5,6-dehydrosuberyl-CoA + CoA <=> 5-Carboxy-2-pentenoyl-CoA + Acetyl-CoA (R09839, EC 2.3.1.223). Catalysed by 2-(1,2-epoxy-1,2-dihydrophenyl)acetyl-CoA isomerase: EFP84_06515.
- (3S)-3-Hydroxyadipyl-CoA <=> 3-Oxoadipyl-CoA. (3S)-3-Hydroxyadipyl-CoA + NAD+ <=> 3-Oxoadipyl-CoA + NADH + H+ (R06941, EC 1.1.1.157). Catalysed by 3-hydroxybutyryl-CoA dehydrogenase: EFP84_19330.
- 3-Oxoadipyl-CoA <=> Succinyl-CoA. Succinyl-CoA + Acetyl-CoA <=> CoA + 3-Oxoadipyl-CoA (R00829, EC 2.3.1.16). Catalysed by acetyl-CoA acyltransferase: EFP84_03930, EFP84_11975.
- Acetate <=> Acetyl-CoA. ATP + Acetate + CoA <=> AMP + Diphosphate + Acetyl-CoA (R00235, EC 6.2.1.1). Catalysed by acetyl-CoA synthetase: acs (EFP84_10460).
- 10-Formyltetrahydrofolate <=> 5,10-Methenyltetrahydrofolate. 5,10-Methenyltetrahydrofolate + H2O <=> 10-Formyltetrahydrofolate + H+ (R01655, EC 3.5.4.9). Catalysed by methylenetetrahydrofolate dehydrogenase (NADP+) / methenyltetrahydrofolate cyclohydrolase: folD (EFP84_03095).
- 5,10-Methenyltetrahydrofolate <=> 5,10-Methylenetetrahydrofolate. 5,10-Methylenetetrahydrofolate + NADP+ <=> 5,10-Methenyltetrahydrofolate + NADPH (R01220, EC 1.5.1.5). Catalysed by methylenetetrahydrofolate dehydrogenase (NADP+) / methenyltetrahydrofolate cyclohydrolase: folD.
- 5,10-Methylenetetrahydrofolate <=> 5-Methyltetrahydrofolate. 5-Methyltetrahydrofolate + NAD+ <=> 5,10-Methylenetetrahydrofolate + NADH + H+ (R07168, EC 1.5.1.54). Catalysed by methylenetetrahydrofolate reductase (NADH): metF (EFP84_19665).
- (2R)-3-Sulfolactate <=> 3-Sulfopyruvate. (2R)-3-Sulfolactate + NAD+ <=> 3-Sulfopyruvate + NADH + H+ (R07136, EC 1.1.1.37). Catalysed by malate dehydrogenase: EFP84_01315.
- L-Aspartate <=> 4-Phospho-L-aspartate. ATP + L-Aspartate <=> ADP + 4-Phospho-L-aspartate (R00480, EC 2.7.2.4). Catalysed by aspartate kinase: EFP84_14000.
- 4-Phospho-L-aspartate <=> L-Aspartate 4-semialdehyde. L-Aspartate 4-semialdehyde + Orthophosphate + NADP+ <=> 4-Phospho-L-aspartate + NADPH + H+ (R02291, EC 1.2.1.11). Catalysed by aspartate-semialdehyde dehydrogenase: asd (EFP84_19735).
- D-Fructose 6-phosphate <=> D-Fructose 1,6-bisphosphate. ATP + D-Fructose 6-phosphate <=> ADP + D-Fructose 1,6-bisphosphate (R00756, EC 2.7.1.11). Catalysed by 6-phosphofructokinase 1: EFP84_18540, EFP84_20730.
- Oxaloacetate <=> Phosphoenolpyruvate. ATP + Oxaloacetate <=> ADP + Phosphoenolpyruvate + CO2 (R00341, EC 4.1.1.49). Catalysed by phosphoenolpyruvate carboxykinase (ATP): pckA (EFP84_09870).
- (S)-Malate <=> Pyruvate + CO2. (S)-Malate + NADP+ <=> Pyruvate + CO2 + NADPH + H+ (R00216, EC 1.1.1.40). Catalysed by malate dehydrogenase (oxaloacetate-decarboxylating)(NADP+): EFP84_11695.
- Nitrite <=> Nitric oxide. Nitric oxide + H2O + Ferricytochrome c <=> Nitrite + Ferrocytochrome c + H+ (R00783, EC 1.7.2.1). Catalysed by nitrite reductase (NO-forming): EFP84_17850.
- Nitrite <=> Nitric oxide. Nitric oxide + H2O + Oxidized azurin <=> Nitrite + Reduced azurin + H+ (R00785, EC 1.7.2.1). Catalysed by nitrite reductase (NO-forming): EFP84_17850.
- Acetaldehyde <=> Acetate. Acetaldehyde + NAD+ + H2O <=> Acetate + NADH + H+ (R00710, EC 1.2.1.3). Catalysed by aldehyde dehydrogenase (NAD+): EFP84_06865.
- Pyruvate <=> Phosphoenolpyruvate. ATP + Pyruvate <=> ADP + Phosphoenolpyruvate (R00200, EC 2.7.1.40). Catalysed by pyruvate kinase: pyk (EFP84_16435), pyk (EFP84_19745).
- Pyruvate <=> Acetyl-CoA. Pyruvate + CoA + NAD+ <=> Acetyl-CoA + CO2 + NADH + H+ (R00209, EC 1.2.1.104). Catalysed by pyruvate dehydrogenase E1 component subunit alpha: pdhA (EFP84_00820); pyruvate dehydrogenase E1 component subunit beta: EFP84_00815; dihydrolipoyl dehydrogenase: lpdA (EFP84_04070), lpdA (EFP84_16200); pyruvate dehydrogenase E2 component (dihydrolipoyllysine-residue acetyltransferase): EFP84_00810.
- Succinate semialdehyde <=> Succinate. Succinate semialdehyde + NAD+ + H2O <=> Succinate + NADH + H+ (R00713, EC 1.2.1.16). Catalysed by succinate-semialdehyde dehydrogenase / glutarate-semialdehyde dehydrogenase: EFP84_10400.
- Succinate semialdehyde <=> Succinate. Succinate semialdehyde + NADP+ + H2O <=> Succinate + NADPH + H+ (R00714, EC 1.2.1.16, 1.2.1.79). Catalysed by succinate-semialdehyde dehydrogenase / glutarate-semialdehyde dehydrogenase: EFP84_10400.
- (S)-3-Hydroxybutanoyl-CoA <=> Acetoacetyl-CoA. (S)-3-Hydroxybutanoyl-CoA + NADP+ <=> Acetoacetyl-CoA + NADPH + H+ (R01976, EC 1.1.1.157). Catalysed by 3-hydroxybutyryl-CoA dehydrogenase: EFP84_19330.
- L-Glutamate <=> L-Glutamine. 2 L-Glutamate + NADP+ <=> L-Glutamine + 2-Oxoglutarate + NADPH + H+ (R00114, EC 1.4.1.13). Catalysed by glutamate synthase (NADPH) large chain: EFP84_16890.
- 2-Oxoglutarate <=> Succinyl-CoA. 2-Oxoglutarate + CoA + NAD+ <=> Succinyl-CoA + CO2 + NADH + H+ (R08549, EC 1.2.1.105). Catalysed by 2-oxoglutarate dehydrogenase E1 component: EFP84_16205; dihydrolipoyl dehydrogenase: lpdA; 2-oxoglutarate dehydrogenase E2 component (dihydrolipoamide succinyltransferase): odhB (EFP84_16195).
- L-Glutamyl-tRNA(Glu) <=> (S)-4-Amino-5-oxopentanoate. L-Glutamyl-tRNA(Glu) + NADPH + H+ <=> (S)-4-Amino-5-oxopentanoate + tRNA(Glu) + NADP+ (R04109, EC 1.2.1.70). Catalysed by glutamyl-tRNA reductase: EFP84_19640.
- (S)-4-Amino-5-oxopentanoate <=> 5-Aminolevulinate. 5-Aminolevulinate <=> (S)-4-Amino-5-oxopentanoate (R02272, EC 5.4.3.8). Catalysed by glutamate-1-semialdehyde 2,1-aminomutase: EFP84_19625.
- 5-Aminolevulinate <=> Porphobilinogen. 2 5-Aminolevulinate <=> Porphobilinogen + 2 H2O (R00036, EC 4.2.1.24). Catalysed by porphobilinogen synthase: hemB (EFP84_19630).
- Porphobilinogen <=> Hydroxymethylbilane. 4 Porphobilinogen + H2O <=> Hydroxymethylbilane + 4 Ammonia (R00084, EC 2.5.1.61). Catalysed by hydroxymethylbilane synthase: EFP84_19635.
- Uroporphyrinogen III <=> Precorrin 2. 2 S-Adenosyl-L-methionine + Uroporphyrinogen III <=> 2 S-Adenosyl-L-homocysteine + Precorrin 2 (R03194, EC 2.1.1.107). Catalysed by uroporphyrin-III C-methyltransferase: cobA (EFP84_10285), EFP84_12275.
- 3-Phospho-D-glycerate <=> 3-Phosphonooxypyruvate. 3-Phospho-D-glycerate + NAD+ <=> 3-Phosphonooxypyruvate + NADH + H+ (R01513, EC 1.1.1.95). Catalysed by D-3-phosphoglycerate dehydrogenase / 2-oxoglutarate reductase: EFP84_02890.
- Glycerone phosphate <=> Methylglyoxal. Glycerone phosphate <=> Methylglyoxal + Orthophosphate (R01016, EC 4.2.3.3). Catalysed by methylglyoxal synthase: EFP84_06555.
- D-Ribose 5-phosphate <=> 5-Phospho-alpha-D-ribose 1-diphosphate. ATP + D-Ribose 5-phosphate <=> AMP + 5-Phospho-alpha-D-ribose 1-diphosphate (R01049, EC 2.7.6.1). Catalysed by ribose-phosphate pyrophosphokinase: EFP84_08835, prs (EFP84_09015).
- L-Serine <=> O-Acetyl-L-serine. L-Serine + Acetyl-CoA <=> O-Acetyl-L-serine + CoA (R00586, EC 2.3.1.30). Catalysed by serine O-acetyltransferase: EFP84_00340, cysE (EFP84_11145).
- Hydrogen sulfide + O-Acetyl-L-serine <=> Acetate + L-Cysteine. O-Acetyl-L-serine + Hydrogen sulfide <=> L-Cysteine + Acetate (R00897, EC 2.5.1.47). Catalysed by cysteine synthase: EFP84_17820, cysK (EFP84_18360).
- L-Serine <=> 5,10-Methylenetetrahydromethanopterin. L-Serine + 5,6,7,8-Tetrahydromethanopterin <=> 5,10-Methylenetetrahydromethanopterin + Glycine + H2O (R09099, EC 2.1.2.1). Catalysed by glycine hydroxymethyltransferase: EFP84_16165.
- 2-Phospho-D-glycerate <=> 3-Phospho-D-glycerate (R01518, EC 5.4.2.11, 5.4.2.12). Catalysed by 2,3-bisphosphoglycerate-independent phosphoglycerate mutase: EFP84_09180; 2,3-bisphosphoglycerate-dependent phosphoglycerate mutase: EFP84_20175.
- alpha-D-Glucose 6-phosphate <=> beta-D-Fructose 6-phosphate (R02740, EC 5.3.1.9). Catalysed by glucose-6-phosphate isomerase: EFP84_08300.
- 4-Hydroxybenzoate <=> Phenol. 4-Hydroxybenzoate <=> Phenol + CO2 (R01238, EC 4.1.1.61). Catalysed by flavin prenyltransferase: EFP84_02190; 4-hydroxybenzoate decarboxylase subunit C: EFP84_02635.
- L-Aspartate 4-semialdehyde <=> (2S,4S)-4-Hydroxy-2,3,4,5-tetrahydrodipicolinate. L-Aspartate 4-semialdehyde + Pyruvate <=> (2S,4S)-4-Hydroxy-2,3,4,5-tetrahydrodipicolinate + H2O (R10147, EC 4.3.3.7). Catalysed by 4-hydroxy-tetrahydrodipicolinate synthase: EFP84_16995.
- 3-Oxopimeloyl-CoA <=> Glutaryl-CoA. 3-Oxopimeloyl-CoA + CoA <=> Glutaryl-CoA + Acetyl-CoA (R05586, EC 2.3.1.16). Catalysed by acetyl-CoA acyltransferase: EFP84_03930, EFP84_11975.
- Ammonia <=> L-Glutamine. ATP + L-Glutamate + Ammonia <=> ADP + Orthophosphate + L-Glutamine (R00253, EC 6.3.1.2). Catalysed by glutamine synthetase: glnA (EFP84_04665).
- Acrylic acid <=> Acrylamide. Acrylic acid + Ammonia <=> Acrylamide + H2O (R05551, EC 3.5.1.4). Catalysed by amidase: EFP84_06045.
- O-Succinyl-L-homoserine + Hydrogen sulfide <=> L-Homocysteine + Succinate (R01288, EC 2.5.1.48). Catalysed by cystathionine gamma-synthase: EFP84_11380.
- S-Sulfanylglutathione <=> Sulfite. S-Sulfanylglutathione + Oxygen + H2O <=> Glutathione + Sulfite (R08678, EC 1.13.11.18). Catalysed by sulfur dioxygenase: EFP84_19225.
- Thiosulfate <=> Sulfite. Thiosulfate + Cyanide ion <=> Sulfite + Thiocyanate (R01931, EC 2.8.1.1). Catalysed by thiosulfate/3-mercaptopyruvate sulfurtransferase: EFP84_03825, EFP84_03875, EFP84_04165, EFP84_15590.
- D-Glucose 1-phosphate <=> UDP-glucose. UTP + D-Glucose 1-phosphate <=> Diphosphate + UDP-glucose (R00289, EC 2.7.7.9). Catalysed by UTP--glucose-1-phosphate uridylyltransferase: EFP84_20620.
- UDP-glucose <=> UDP-glucuronate. UDP-glucose + H2O + 2 NAD+ <=> UDP-glucuronate + 2 NADH + 2 H+ (R00286, EC 1.1.1.22). Catalysed by UDPglucose 6-dehydrogenase: EFP84_06265.
- O-Phospho-L-serine <=> L-Serine. O-Phospho-L-serine + H2O <=> L-Serine + Orthophosphate (R00582, EC 3.1.3.3). Catalysed by phosphoserine phosphatase: serB (EFP84_01350).
- D-Fructose 1-phosphate <=> Glycerone phosphate. D-Fructose 1-phosphate <=> Glycerone phosphate + D-Glyceraldehyde (R02568, EC 4.1.2.13). Catalysed by fructose-bisphosphate aldolase, class I: EFP84_17815.
- beta-D-Glucose <=> beta-D-Glucose 6-phosphate. ATP + beta-D-Glucose <=> ADP + beta-D-Glucose 6-phosphate (R01600, EC 2.7.1.2). Catalysed by glucokinase: EFP84_06365.
- alpha-D-Glucose <=> alpha-D-Glucose 6-phosphate. ATP + alpha-D-Glucose <=> ADP + alpha-D-Glucose 6-phosphate (R01786, EC 2.7.1.2). Catalysed by glucokinase: EFP84_06365.
- D-Glucose 1-phosphate <=> alpha-D-Glucose 6-phosphate (R00959, EC 5.4.2.2). Catalysed by phosphoglucomutase: EFP84_01385.
- Benzoyl phosphate <=> Benzoate. Benzoyl phosphate + H2O <=> Benzoate + Orthophosphate (R01421, EC 3.6.1.7). Catalysed by acylphosphatase: EFP84_13130.
- Cholesterol <=> Cholest-4-en-3-one. Cholesterol + Oxygen <=> Cholest-4-en-3-one + Hydrogen peroxide (R01459, EC 1.1.3.6). Catalysed by cholesterol oxidase: EFP84_06795, EFP84_09405, EFP84_09410, EFP84_09425, EFP84_10405.
- Pyridoxamine <=> Pyridoxal. Pyridoxamine + H2O + Oxygen <=> Pyridoxal + Ammonia + Hydrogen peroxide (R01710, EC 1.4.3.5). Catalysed by pyridoxamine 5'-phosphate oxidase: pdxH (EFP84_17315).
- Pyridoxine <=> Pyridoxal. Pyridoxine + Oxygen <=> Pyridoxal + Hydrogen peroxide (R01711, EC 1.4.3.5). Catalysed by pyridoxamine 5'-phosphate oxidase: pdxH.
- L-Homoserine <=> O-Phospho-L-homoserine. ATP + L-Homoserine <=> ADP + O-Phospho-L-homoserine (R01771, EC 2.7.1.39). Catalysed by homoserine kinase: thrB (EFP84_01290).
- O-Phospho-L-homoserine <=> L-Threonine. O-Phospho-L-homoserine + H2O <=> L-Threonine + Orthophosphate (R01466, EC 4.2.3.1). Catalysed by threonine synthase: thrC (EFP84_13005).
- L-Homoserine <=> L-Aspartate 4-semialdehyde. L-Homoserine + NAD+ <=> L-Aspartate 4-semialdehyde + NADH + H+ (R01773, EC 1.1.1.3). Catalysed by homoserine dehydrogenase: EFP84_09055.
- L-Homoserine <=> L-Aspartate 4-semialdehyde. L-Homoserine + NADP+ <=> L-Aspartate 4-semialdehyde + NADPH + H+ (R01775, EC 1.1.1.3). Catalysed by homoserine dehydrogenase: EFP84_09055.
- L-Homoserine <=> O-Succinyl-L-homoserine. Succinyl-CoA + L-Homoserine <=> CoA + O-Succinyl-L-homoserine (R01777, EC 2.3.1.46). Catalysed by homoserine O-acetyltransferase/O-succinyltransferase: EFP84_00925.
- (4R,7R)-4-Isopropenyl-7-methyl-2-oxo-oxepanone <=> (3R)-6-Hydroxy-3-isopropenyl-heptanoate. (4R,7R)-4-Isopropenyl-7-methyl-2-oxo-oxepanone + H2O <=> (3R)-6-Hydroxy-3-isopropenyl-heptanoate (R06390, EC 3.1.1.83). Catalysed by epsilon-lactone hydrolase: EFP84_06965.
- epsilon-Caprolactone <=> 6-Hydroxyhexanoic acid. epsilon-Caprolactone + H2O <=> 6-Hydroxyhexanoic acid (R03751, EC 3.1.1.83). Catalysed by epsilon-lactone hydrolase: EFP84_06965.
- LL-2,6-Diaminoheptanedioate <=> meso-2,6-Diaminoheptanedioate (R02735, EC 5.1.1.7). Catalysed by diaminopimelate epimerase: EFP84_11235.
- meso-2,6-Diaminoheptanedioate <=> L-Lysine. meso-2,6-Diaminoheptanedioate <=> L-Lysine + CO2 (R00451, EC 4.1.1.20). Catalysed by diaminopimelate decarboxylase: EFP84_07145.
- D-Allose 6-phosphate <=> D-Allulose 6-phosphate (R09030, EC 5.3.1.6). Catalysed by ribose 5-phosphate isomerase B: rpiB.
- 3-Hydroxy-3-(4-methylpent-3-en-1-yl)glutaryl-CoA <=> 7-Methyl-3-oxo-6-octenoyl-CoA. 3-Hydroxy-3-(4-methylpent-3-en-1-yl)glutaryl-CoA <=> 7-Methyl-3-oxo-6-octenoyl-CoA + Acetate (R08090, EC 4.1.3.4). Catalysed by hydroxymethylglutaryl-CoA lyase: EFP84_07380.
- 7-Methyl-3-oxo-6-octenoyl-CoA <=> 5-Methylhex-4-enoyl-CoA + Acetyl-CoA. 7-Methyl-3-oxo-6-octenoyl-CoA + CoA <=> 5-Methylhex-4-enoyl-CoA + Acetyl-CoA (R08091, EC 2.3.1.16). Catalysed by acetyl-CoA acyltransferase: EFP84_03930, EFP84_11975.
- 5-Methyl-3-oxo-4-hexenoyl-CoA <=> 3-Methylcrotonyl-CoA. 5-Methyl-3-oxo-4-hexenoyl-CoA + CoA <=> 3-Methylcrotonyl-CoA + Acetyl-CoA (R08095, EC 2.3.1.16). Catalysed by acetyl-CoA acyltransferase: EFP84_03930, EFP84_11975.
- O-Phospho-L-serine <=> 3-Phosphonooxypyruvate. O-Phospho-L-serine + 2-Oxoglutarate <=> 3-Phosphonooxypyruvate + L-Glutamate (R04173, EC 2.6.1.52). Catalysed by phosphoserine aminotransferase: serC (EFP84_09680).
- 2,3,4,5-Tetrahydrodipicolinate <=> (2S,4S)-4-Hydroxy-2,3,4,5-tetrahydrodipicolinate. 2,3,4,5-Tetrahydrodipicolinate + NAD+ + H2O <=> (2S,4S)-4-Hydroxy-2,3,4,5-tetrahydrodipicolinate + NADH + H+ (R04198, EC 1.17.1.8). Catalysed by 4-hydroxy-tetrahydrodipicolinate reductase: EFP84_17000.
- 2,3,4,5-Tetrahydrodipicolinate <=> (2S,4S)-4-Hydroxy-2,3,4,5-tetrahydrodipicolinate. 2,3,4,5-Tetrahydrodipicolinate + NADP+ + H2O <=> (2S,4S)-4-Hydroxy-2,3,4,5-tetrahydrodipicolinate + NADPH + H+ (R04199, EC 1.17.1.8). Catalysed by 4-hydroxy-tetrahydrodipicolinate reductase: EFP84_17000.
- N-Succinyl-LL-2,6-diaminoheptanedioate <=> N-Succinyl-2-L-amino-6-oxoheptanedioate. N-Succinyl-LL-2,6-diaminoheptanedioate + 2-Oxoglutarate <=> N-Succinyl-2-L-amino-6-oxoheptanedioate + L-Glutamate (R04475, EC 2.6.1.17). Catalysed by acetylornithine/N-succinyldiaminopimelate aminotransferase: EFP84_01380.
- 1,2-Dichloroethane <=> 2-Chloroethanol. 1,2-Dichloroethane + H2O <=> 2-Chloroethanol + Hydrochloric acid (R05284, EC 3.8.1.5). Catalysed by haloalkane dehalogenase: EFP84_20150.
- Chloroacetaldehyde <=> Chloroacetic acid. Chloroacetaldehyde + NAD+ + H2O <=> Chloroacetic acid + NADH + H+ (R05286, EC 1.2.1.3). Catalysed by aldehyde dehydrogenase (NAD+): EFP84_06865.
- Chloroacetic acid <=> Glycolate. Chloroacetic acid + H2O <=> Glycolate + Hydrochloric acid (R05287, EC 3.8.1.2). Catalysed by 2-haloacid dehalogenase: EFP84_04395, EFP84_07710, EFP84_11225.
- trans-1,3-Dichloropropene <=> trans-3-Chloro-2-propene-1-ol. trans-1,3-Dichloropropene + H2O <=> trans-3-Chloro-2-propene-1-ol + Hydrochloric acid (R05367, EC 3.8.1.5). Catalysed by haloalkane dehalogenase: EFP84_20150.
- trans-3-Chloroallyl aldehyde <=> trans-3-Chloroacrylic acid. trans-3-Chloroallyl aldehyde + H2O <=> trans-3-Chloroacrylic acid + 2 H+ (R05237, EC 1.2.1.3). Catalysed by aldehyde dehydrogenase (NAD+): EFP84_06865.
- cis-1,3-Dichloropropene <=> cis-3-Chloro-2-propene-1-ol. cis-1,3-Dichloropropene + H2O <=> cis-3-Chloro-2-propene-1-ol + Hydrochloric acid (R05368, EC 3.8.1.5). Catalysed by haloalkane dehalogenase: EFP84_20150.
- cis-3-Chloroallyl aldehyde <=> cis-3-Chloroacrylic acid. cis-3-Chloroallyl aldehyde + H2O <=> cis-3-Chloroacrylic acid + 2 H+ (R05238, EC 1.2.1.3). Catalysed by aldehyde dehydrogenase (NAD+): EFP84_06865.
- 1,3,4,6-Tetrachloro-1,4-cyclohexadiene <=> 2,4,5-Trichloro-2,5-cyclohexadiene-1-ol. 1,3,4,6-Tetrachloro-1,4-cyclohexadiene + H2O <=> 2,4,5-Trichloro-2,5-cyclohexadiene-1-ol + Hydrochloric acid (R05369, EC 3.8.1.5). Catalysed by haloalkane dehalogenase: EFP84_20150.
- 2,4,5-Trichloro-2,5-cyclohexadiene-1-ol <=> 2,5-Dichloro-2,5-cyclohexadiene-1,4-diol. 2,4,5-Trichloro-2,5-cyclohexadiene-1-ol + H2O <=> 2,5-Dichloro-2,5-cyclohexadiene-1,4-diol + Hydrochloric acid (R05370, EC 3.8.1.5). Catalysed by haloalkane dehalogenase: EFP84_20150.
- Benzoylacetyl-CoA <=> Benzoyl-CoA. Benzoylacetyl-CoA + CoA <=> Benzoyl-CoA + Acetyl-CoA (R05506, EC 2.3.1.16). Catalysed by acetyl-CoA acyltransferase: EFP84_03930, EFP84_11975.
- Phenylpropanoate <=> cis-3-(Carboxy-ethyl)-3,5-cyclo-hexadiene-1,2-diol. Phenylpropanoate + Oxygen + NADH + H+ <=> cis-3-(Carboxy-ethyl)-3,5-cyclo-hexadiene-1,2-diol + NAD+ (R06782, EC 1.14.12.19). Catalysed by 3-phenylpropionate/trans-cinnamate dioxygenase ferredoxin component: EFP84_07270.
- N-Cyclohexylformamide <=> Cyclohexyl isocyanide. N-Cyclohexylformamide <=> Cyclohexyl isocyanide + H2O (R05771, EC 4.2.1.103). Catalysed by cyclohexyl-isocyanide hydratase: EFP84_07715.
- (4S,7R)-4-Isopropenyl-7-methyl-2-oxo-oxepanone <=> (3S)-6-Hydroxy-3-isopropenyl-heptanoate. (4S,7R)-4-Isopropenyl-7-methyl-2-oxo-oxepanone + H2O <=> (3S)-6-Hydroxy-3-isopropenyl-heptanoate (R06392, EC 3.1.1.83). Catalysed by epsilon-lactone hydrolase: EFP84_06965.
- 2-Phenylacetamide <=> Phenylacetic acid. 2-Phenylacetamide + H2O <=> Phenylacetic acid + Ammonia (R02540, EC 3.5.1.4). Catalysed by amidase: EFP84_06045.
- beta-1,2,3,4,5,6-Hexachlorocyclohexane <=> beta-2,3,4,5,6-Pentachlorocyclohexanol. beta-1,2,3,4,5,6-Hexachlorocyclohexane + H2O <=> beta-2,3,4,5,6-Pentachlorocyclohexanol + Hydrochloric acid (R07669, EC 3.8.1.5). Catalysed by haloalkane dehalogenase: EFP84_20150.
- beta-2,3,4,5,6-Pentachlorocyclohexanol <=> beta-2,3,5,6-Tetrachloro-1,4-cyclohexanediol. beta-2,3,4,5,6-Pentachlorocyclohexanol + H2O <=> beta-2,3,5,6-Tetrachloro-1,4-cyclohexanediol + Hydrochloric acid (R07670, EC 3.8.1.5). Catalysed by haloalkane dehalogenase: EFP84_20150.
- Benzamide <=> Benzoate. Benzamide + H2O <=> Benzoate + Ammonia (R05590, EC 3.5.1.4). Catalysed by amidase: EFP84_06045.
- Trinitrotoluene <=> 4-Hydroxylamino-2,6-dinitrotoluene. Trinitrotoluene + 2 NADPH + 2 H+ <=> 4-Hydroxylamino-2,6-dinitrotoluene + 2 NADP+ + H2O (R08014, EC 1.-.-.-). Catalysed by N-ethylmaleimide reductase: EFP84_12500, EFP84_12505.
- Trinitrotoluene <=> 4-Hydroxylamino-2,6-dinitrotoluene. Trinitrotoluene + 2 NADH + 2 H+ <=> 4-Hydroxylamino-2,6-dinitrotoluene + 2 NAD+ + H2O (R08017, EC 1.-.-.-). Catalysed by N-ethylmaleimide reductase: EFP84_12500, EFP84_12505.
- Trinitrotoluene <=> 2-Hydroxylamino-4,6-dinitrotoluene. Trinitrotoluene + 2 NADH + 2 H+ <=> 2-Hydroxylamino-4,6-dinitrotoluene + 2 NAD+ + H2O (R08042, EC 1.-.-.-). Catalysed by N-ethylmaleimide reductase: EFP84_12500, EFP84_12505.
- 3,24-Dioxocholest-4-en-26-oyl-CoA <=> 3-Oxochol-4-en-24-oyl-CoA. 3,24-Dioxocholest-4-en-26-oyl-CoA + CoA <=> 3-Oxochol-4-en-24-oyl-CoA + Propanoyl-CoA (R13467, EC 2.3.1.16). Catalysed by acetyl-CoA acyltransferase: EFP84_03930, EFP84_11975.
- 3,22-Dioxochol-4-en-24-oyl-CoA <=> 3-Oxopregnene-20-carboxyl-CoA. 3,22-Dioxochol-4-en-24-oyl-CoA + CoA <=> 3-Oxopregnene-20-carboxyl-CoA + Acetyl-CoA (R13471, EC 2.3.1.16). Catalysed by acetyl-CoA acyltransferase: EFP84_03930, EFP84_11975.
- 3-[(3aS,4S,5R,7aS)-5-Hydroxy-7a-methyl-1-oxooctahydro-1H-inden-4-yl]-3-oxopropanoyl-CoA <=> (3aS,4S,5R,7aS)-5-Hydroxy-7a-methyl-1-oxooctahydro-1H-indene-4-carboxyl-CoA + Acetyl-CoA. 3-[(3aS,4S,5R,7aS)-5-Hydroxy-7a-methyl-1-oxooctahydro-1H-inden-4-yl]-3-oxopropanoyl-CoA + CoA <=> (3aS,4S,5R,7aS)-5-Hydroxy-7a-methyl-1-oxooctahydro-1H-indene-4-carboxyl-CoA + Acetyl-CoA (R13479, EC 2.3.1.16). Catalysed by acetyl-CoA acyltransferase: EFP84_03930, EFP84_11975.
- 9-Carboxy-6-methyl-3,7-dioxononanoyl-CoA <=> 7-Carboxy-4-methyl-5-oxoheptanoyl-CoA. 9-Carboxy-6-methyl-3,7-dioxononanoyl-CoA + CoA <=> 7-Carboxy-4-methyl-5-oxoheptanoyl-CoA + Acetyl-CoA (R13483, EC 2.3.1.16). Catalysed by acetyl-CoA acyltransferase: EFP84_03930, EFP84_11975.
- Guanidine <=> Carboxyguanidine. ATP + Guanidine + HCO3- <=> ADP + Orthophosphate + Carboxyguanidine (R13626, EC 6.3.4.26). Catalysed by urea/guanidine carboxylase: EFP84_19310.

This pathway is Microbial metabolism in diverse environments - Leptospira kmetyi.
KEGG pathway lkm01120
Class: Pathway map

Modules complete in this genome
- Pentose phosphate pathway, non-oxidative phase, fructose-6P => ribose-5P (M00007)

Related pathways
- Glycolysis / Gluconeogenesis; Citrate cycle (TCA cycle); Pentose phosphate pathway; Fructose and mannose metabolism; Ascorbate and aldarate metabolism; Purine metabolism; Glycine, serine and threonine metabolism; Lysine biosynthesis; Lysine degradation; Tyrosine metabolism; Phenylalanine metabolism; Chlorocyclohexane and chlorobenzene degradation; Benzoate degradation; Inositol phosphate metabolism; Pyruvate metabolism; Chloroalkane and chloroalkene degradation; Aminobenzoate degradation; Glyoxylate and dicarboxylate metabolism; Nitrotoluene degradation; Styrene degradation; Methane metabolism; Carbon fixation by Calvin cycle; Other carbon fixation pathways; Vitamin B6 metabolism; Nicotinate and nicotinamide metabolism; Limonene degradation; Pinene, camphor and geraniol degradation; Nitrogen metabolism; Sulfur metabolism; Caprolactam degradation
